Purine metabolism in Paraprevotella clara (metagenomic species pangenome msp_0026)
Subsystem of Gut microbiome atlas model msp_0026, a genome-scale metabolic model of Paraprevotella clara (metagenomic species pangenome msp_0026). It holds 75 reactions.
The model file names no subsystems; reactions are grouped by the subsystem or pathway that their identifiers have in BiGG, VMH, KEGG or MetaCyc, so a group may be only a fragment of its pathway.

1. ATP phosphohydrolase (protein-secreting), EC 3.6.1.3, 3.6.1.5, 3.6.1.8, 3.6.1.15, 3.6.3.1, 3.6.3.2, 3.6.3.3, 3.6.3.4, 3.6.3.5, 3.6.3.6, 3.6.3.7, 3.6.3.8, 3.6.3.9, 3.6.3.10, 3.6.3.11, 3.6.3.12, 3.6.3.14, 3.6.3.15, 3.6.3.16, 3.6.3.17, 3.6.3.18, 3.6.3.19, 3.6.3.20, 3.6.3.21, 3.6.3.22, 3.6.3.23, 3.6.3.24, 3.6.3.25, 3.6.3.26, 3.6.3.27, 3.6.3.28, 3.6.3.29, 3.6.3.30, 3.6.3.31, 3.6.3.32, 3.6.3.33, 3.6.3.34, 3.6.3.35, 3.6.3.36, 3.6.3.37, 3.6.3.38, 3.6.3.39, 3.6.3.40, 3.6.3.41, 3.6.3.42, 3.6.3.43, 3.6.3.44, 3.6.3.46, 3.6.3.47, 3.6.3.48, 3.6.3.49, 3.6.3.50, 3.6.3.51, 3.6.3.52, 3.6.3.53, 3.6.4.1, 3.6.4.2, 3.6.4.3, 3.6.4.4, 3.6.4.5, 3.6.4.6, 3.6.4.7, 3.6.4.8, 3.6.4.9, 3.6.4.10, 3.6.4.11, 3.6.1.-
   H2O + ATP -> ADP + Phosphate + H+  (cytosol)

2. ATP pyrophosphohydrolase, EC 3.6.1.8
   H2O + ATP -> PPi + AMP  (cytosol)

3. ATP pyrophosphate-lyase (cyclizing), EC 4.6.1.1
   ATP -> PPi + cAMP  (cytosol)

4. Adenosine 3',5'-phosphate 5'-nucleotidohydrolase, EC 3.1.4.17
   H2O + cAMP -> AMP  (cytosol)

5. ATP pyrophosphohydrolase, EC 3.6.1.5
   H2O + ADP -> Phosphate + AMP + H+  (cytosol)

6. ATP:AMP phosphotransferase, EC 2.7.4.3
   ATP + AMP <-> 2 ADP  (cytosol)

7. AMP phosphoribohydrolase, EC 3.2.2.4
   H2O + AMP <-> ribose-5-phosphate + Adenine  (cytosol)

8. AMP:pyrophosphate phosphoribosyltransferase, EC 2.4.2.7, 2.4.2.8
   PRPP + Adenine -> PPi + AMP  (cytosol)

9. Adenosine:orthophosphate ribosyltransferase, EC 2.4.2.1
   Phosphate + H+ + Adenosine <-> Adenine + Ribose 1-phosphate  (cytosol)

10. Deoxyadenosine:orthophosphate ribosyltransferase, EC 2.4.2.1, 2.4.2.4
   Phosphate + H+ + Deoxyadenosine <-> Adenine + deoxyribose-1-phosphate  (cytosol)

11. Deoxyguanosine:orthophosphate ribosyltransferase, EC 2.4.2.1, 2.4.2.4
   Phosphate + H+ + Deoxyguanosine <-> Guanine + deoxyribose-1-phosphate  (cytosol)

12. GMP:pyrophosphate phosphoribosyltransferase, EC 2.4.2.7, 2.4.2.8, 2.4.2.22
   PRPP + Guanine -> PPi + GMP  (cytosol)

13. ATP:(d)GMP phosphotransferase, EC 2.7.4.8
   ATP + GMP <-> ADP + GDP  (cytosol)

14. Guanosine 5'-monophosphate phosphohydrolase, EC 3.1.3.5, 3.1.3.5
   H2O + GMP -> Phosphate + H+ + Guanosine  (cytosol)

15. guanosine:orthophosphate ribosyltransferase, EC 2.4.2.1, 2.4.2.15
   Phosphate + H+ + Guanosine <-> Guanine + Ribose 1-phosphate  (cytosol)

16. Guanine aminohydrolase, EC 3.5.4.3
   H2O + H+ + Guanine -> NH3 + XAN  (cytosol)

17. XMP:pyrophosphate phosphoribosyltransferase, EC 2.4.2.22, 2.4.2.8
   PRPP + XAN -> PPi + XMP  (cytosol)

18. IMP:NAD+ oxidoreductase, EC 1.1.1.205
   H2O + NAD + IMP <-> NADH + H+ + XMP  (cytosol)

19. Xanthosine-5'-phosphate:ammonia ligase (AMP-forming), EC 6.3.4.1, 6.3.5.2
   ATP + NH3 + XMP <-> PPi + AMP + H+ + GMP  (cytosol)

20. Xanthosine-5'-phosphate:L-glutamine amido-ligase (AMP-forming), EC 6.3.5.2
   H2O + ATP + L-Glutamine + XMP -> PPi + AMP + L-Glutamate + H+ + GMP  (cytosol)

21. Xanthosine 5'-phosphate phosphohydrolase, EC 3.1.3.5, 3.1.3.5
   H2O + XMP -> Phosphate + H+ + Xanthosine  (cytosol)

22. Xanthosine:orthophosphate ribosyltransferase, EC 2.4.2.1
   Phosphate + H+ + Xanthosine <-> XAN + Ribose 1-phosphate  (cytosol)

23. inosine:orthophosphate ribosyltransferase, EC 2.4.2.1, 2.4.2.15
   Phosphate + H+ + Inosine <-> HYXN + Ribose 1-phosphate  (cytosol)

24. IMP:pyrophosphate phosphoribosyltransferase, EC 2.4.2.8
   PRPP + HYXN -> PPi + IMP  (cytosol)

25. Inosine 5'-monophosphate phosphohydrolase, EC 3.1.3.5, 3.1.3.5
   H2O + IMP -> Phosphate + H+ + Inosine  (cytosol)

26. IMP 1,2-hydrolase (decyclizing), EC 3.5.4.10
   H2O + IMP <-> FAICAR  (cytosol)

27. IMP:L-aspartate ligase (GDP-forming), EC 6.3.4.4
   GTP + L-Aspartate + IMP <-> Phosphate + GDP + 2 H+ + Adenylosuccinate  (cytosol)

28. N6-(1,2-Dicarboxyethyl)AMP AMP-lyase, EC 4.3.2.2
   Adenylosuccinate <-> AMP + Fumarate  (cytosol)

29. 1-(5'-Phosphoribosyl)-5-amino-4-(N-succinocarboxamide)-imidazole, EC 4.3.2.2
   SAICAR <-> Fumarate + AICAR  (cytosol)

30. 10-Formyltetrahydrofolate:5'-phosphoribosyl-5-amino-4-, EC 2.1.2.3
   10-Formyltetrahydrofolate + AICAR -> Tetrahydrofolate + FAICAR  (cytosol)

31. Deoxyinosine:orthophosphate ribosyltransferase, EC 2.4.2.1, 2.4.2.4
   Phosphate + H+ + Deoxyinosine <-> HYXN + deoxyribose-1-phosphate  (cytosol)

32. Adenosine 5'-monophosphate phosphohydrolase, EC 3.1.3.5, 3.1.3.5
   H2O + AMP -> Phosphate + H+ + Adenosine  (cytosol)

33. P1,P4-Bis(5'-adenosyl) tetraphosphate nucleotidohydrolase, EC 3.6.1.17
   H2O + AppppA -> ATP + AMP  (cytosol)

34. GDP phosphohydrolase, EC 3.6.1.5, 3.6.1.6, 3.6.1.42
   H2O + GDP -> Phosphate + H+ + GMP  (cytosol)

35. ATP:nucleoside-diphosphate phosphatransferase, EC 2.7.4.6
   ATP + GDP <-> ADP + GTP  (cytosol)

36. ATP:nucleoside-diphosphate phosphatransferase, EC 2.7.4.6
   ATP + NDP <-> ADP + NTP  (cytosol)

37. GTP phosphohydrolase (vesicle-releasing), EC 3.6.1.5, 3.6.5.1, 3.6.5.2, 3.6.5.3, 3.6.5.4, 3.6.5.5, 3.6.5.6, 3.6.1.15
   H2O + GTP -> Phosphate + GDP + H+  (cytosol)

38. Guanosine 5'-triphosphate pyrophosphohydrolase, EC 3.6.1.8, 3.6.1.19
   H2O + GTP -> PPi + GMP  (cytosol)

39. ATP:GTP 3'-pyrophosphotransferase, EC 2.7.6.5
   ATP + GTP -> AMP + Guanosine 5'-triphosphate,3'-diphosphate  (cytosol)

40. Guanosine 3'-diphosphate 5'-triphosphate 5'-phosphohydrolase, EC 3.6.1.11, 3.6.1.40
   H2O + Guanosine 5'-triphosphate,3'-diphosphate -> Phosphate + H+ + Guanosine 3',5'-bis(diphosphate)  (cytosol)

41. GTP:pyruvate O2-phosphotransferase, EC 2.7.1.40
   GDP + Phosphoenolpyruvate -> Pyruvate + GTP  (cytosol)

42. GTP pyrophosphate-lyase (cyclizing), EC 4.6.1.1, 4.6.1.2
   GTP -> PPi + cGMP  (cytosol)

43. ADPribose ribophosphohydrolase, EC 3.6.1.13
   H2O + ADPribose -> AMP + ribose-5-phosphate  (cytosol)

44. 5-Phosphoribosylamine:pyrophosphate phosphoribosyltransferase, EC 2.4.2.14
   H2O + L-Glutamine + PRPP -> PPi + L-Glutamate + 5-Phosphoribosylamine  (cytosol)

45. 5-Phospho-D-ribosylamine:glycine ligase (ADP-forming), EC 6.3.4.13
   ATP + Glycine + 5-Phosphoribosylamine -> ADP + Phosphate + H+ + GAR  (cytosol)

46. 10-Formyltetrahydrofolate:5'-phosphoribosylglycinamide, EC 2.1.2.2
   10-Formyltetrahydrofolate + GAR -> H+ + Tetrahydrofolate + N-Formyl-GAR  (cytosol)

47. 5'-Phosphoribosylformylglycinamide:L-glutamine amido-ligase, EC 6.3.5.3
   H2O + ATP + L-Glutamine + N-Formyl-GAR -> ADP + Phosphate + L-Glutamate + H+ + 5'-Phosphoribosylformylglycinamidine  (cytosol)

48. 2-(Formamido)-N1-(5-phosphoribosyl)acetamidine cyclo-ligase, EC 6.3.3.1
   ATP + 5'-Phosphoribosylformylglycinamidine <-> ADP + Phosphate + H+ + AIR  (cytosol)

49. P1,P4-Bis(5'-nucleosyl)-tetraphosphate nucleotidohydrolase, EC 3.6.1.17
   H2O + GppppG -> GTP + GMP  (cytosol)

50. P1,P4-Bis(5'-nucleosyl)-tetraphosphate nucleotidohydrolase, EC 3.6.1.17
   H2O + XppppX -> XMP + XTP  (cytosol)

51. XTP pyrophosphohydrolase, EC 3.6.1.19
   H2O + XTP -> PPi + XMP  (cytosol)

52. ATP:nucleoside-diphosphate phosphatransferase, EC 2.7.4.6
   ATP + dIDP <-> ADP + dITP  (cytosol)

53. 2'-Deoxyinosine-5'-triphosphate pyrophosphohydrolase, EC 3.6.1.19
   H2O + dITP -> PPi + dIMP  (cytosol)

54. 2',3'-Cyclic AMP 3'-nucleotidohydrolase, EC 3.1.4.16
   H2O + 2',3'-Cyclic AMP -> 3'-AMP  (cytosol)

55. 3'-Adenosine monophosphate phosphohydrolase, EC 3.1.3.6
   H2O + 3'-AMP -> Phosphate + H+ + Adenosine  (cytosol)

56. 1-(5'-Phosphoribosyl)-5-amino-4-imidazolecarboxamide:pyrophosphate, EC 2.4.2.7
   PRPP + 5-Amino-4-imidazolecarboxyamide -> PPi + AICAR  (cytosol)

57. 1-(5-Phosphoribosyl)-5-amino-4-carboxyimidazole:L-aspartate ligase, EC 6.3.2.6
   ATP + L-Aspartate + 5'-Phosphoribosyl-4-carboxy-5-aminoimidazole -> ADP + Phosphate + 2 H+ + SAICAR  (cytosol)

58. 2',3'-Cyclic GMP 3'-nucleotidohydrolase, EC 3.1.4.16
   H2O + 2',3'-Cyclic GMP -> Gp  (cytosol)

59. Guanosine 3'-phosphate phosphohydrolase, EC 3.1.3.6
   H2O + Gp -> Phosphate + H+ + Guanosine  (cytosol)

60. 5-carboxyamino-1-(5-phospho-D-ribosyl)imidazole carboxymutase, EC 5.4.99.18
   5'-Phosphoribosyl-4-carboxy-5-aminoimidazole -> H+ + 5-phosphoribosyl-5-carboxyaminoimidazole  (cytosol)

61. Ribonucleotide reductase: GDP, EC 1.17.4.1
   GDP + trdrd -> H2O + dGDP + trdox  (cytosol)

62. ATP:nucleoside-diphosphate phosphatransferase, EC 2.7.4.6
   ATP + dGDP <-> ADP + dGTP  (cytosol)

63. 2'-Deoxyguanosine 5'-triphosphate pyrophosphohydrolase, EC 3.6.1.19
   H2O + dGTP -> PPi + dGMP  (cytosol)

64. 2'-Deoxyguanosine 5'-monophosphate phosphohydrolase, EC 3.1.3.5, 3.1.3.5
   H2O + dGMP -> Phosphate + H+ + Deoxyguanosine  (cytosol)

65. dGTP triphosphohydrolase, EC 3.1.5.1
   H+ + Deoxyguanosine + Triphosphate -> H2O + dGTP  (cytosol)

66. ATP:(d)GMP phosphotransferase, EC 2.7.4.12, 2.7.4.8
   ATP + dGMP <-> ADP + dGDP  (cytosol)

67. dATP:pyruvate O2-phosphotransferase, EC 2.7.1.40
   Phosphoenolpyruvate + dGDP -> Pyruvate + dGTP  (cytosol)

68. Ribonucleotide reductase: GTP, EC 1.17.4.2
   GTP + trdrd -> H2O + dGTP + trdox  (cytosol)

69. 3'-Phosphoadenylylsulfate nucleotidohydrolase, EC 3.6.1.9, 3.6.2.2
   H2O + 3-phosphoadenylylsulfate -> Adenosine 3-5-bisphosphate + Sulfate + H+  (cytosol)

70. ATP:sulfate adenylyltransferase, EC 2.7.7.4
   ATP + Sulfate + H+ -> PPi + APS  (cytosol)

71. ATP:adenylylsulfate 3'-phosphotransferase, EC 2.7.1.25
   ATP + APS -> ADP + 3-phosphoadenylylsulfate  (cytosol)

72. ITP diphosphohydrolase, EC 3.6.1.5, 3.6.1.15
   H2O + ITP -> Phosphate + H+ + IDP  (cytosol)

73. ATP:nucleoside-diphosphate phosphatransferase, EC 2.7.4.6
   ATP + IDP <-> ADP + ITP  (cytosol)

74. Inosine 5'-triphosphate pyrophosphohydrolase, EC 3.6.1.8, 3.6.1.19
   H2O + ITP -> PPi + IMP  (cytosol)

75. IDP diphosphohydrolase, EC 3.6.1.5, 3.6.1.6
   H2O + IDP -> Phosphate + H+ + IMP  (cytosol)